One subsystem of Gut microbiome atlas model msp_1276, a genome-scale metabolic model of Succinatimonas hippei (metagenomic species pangenome msp_1276): 19 reactions.
The model file names no subsystems; reactions are grouped by the subsystem or pathway that their identifiers have in BiGG, VMH, KEGG or MetaCyc, so a group may be only a fragment of its pathway.

1. ATP:D-ribose 5-phosphotransferase, EC 2.7.1.15
   ATP + D-Ribose => ADP + ribose-5-phosphate  (cytosol)

2. ATP:D-ribose-5-phosphate pyrophosphotransferase, EC 2.7.6.1
   ATP + ribose-5-phosphate => AMP + PRPP  (cytosol)

3. D-Ribose-5-phosphate ketol-isomerase, EC 5.3.1.6
   ribose-5-phosphate <=> D-Ribulose5-phosphate  (cytosol)

4. 6-Phospho-D-gluconate:NADP+ 2-oxidoreductase (decarboxylating), EC 1.1.1.44
   NADP + 6-Phospho-D-gluconate <=> NADPH + CO2 + D-Ribulose5-phosphate  (cytosol)

5. D-Ribulose-5-phosphate 3-epimerase, EC 5.1.3.1
   D-Ribulose5-phosphate <=> D-Xylulose5-phosphate  (cytosol)

6. D-Ribose 1,5-phosphomutase, EC 5.4.2.2, 5.4.2.7
   Ribose 1-phosphate <=> ribose-5-phosphate  (cytosol)

7. beta-D-Glucose:NAD+ 1-oxoreductase, EC 1.1.1.47
   NAD + beta-D-Glucose <=> NADH + H+ + Gluconolactone  (cytosol)

8. beta-D-Glucose:NADP+ 1-oxoreductase, EC 1.1.1.47
   NADP + beta-D-Glucose <=> NADPH + H+ + Gluconolactone  (cytosol)

9. ATP:2-dehydro-3-deoxy-D-gluconate 6-phosphotransferase, EC 2.7.1.45
   ATP + 2-keto-3-deoxygluconate => ADP + 2-Keto-3-deoxy-6-phosphogluconate  (cytosol)

10. 2-dehydro-3-deoxy-D-gluconate-6-phosphate, EC 4.1.2.14
   2-Keto-3-deoxy-6-phosphogluconate <=> Pyruvate + Glyceraldehyde3-phosphate  (cytosol)

11. Sedoheptulose-7-phosphate:D-glyceraldehyde-3-phosphate, EC 2.2.1.1
   Glyceraldehyde3-phosphate + Sedoheptulose7-phosphate => ribose-5-phosphate + D-Xylulose5-phosphate  (cytosol)

12. Sedoheptulose-7-phosphate:D-glyceraldehyde-3-phosphate, EC 2.2.1.2
   Glyceraldehyde3-phosphate + Sedoheptulose7-phosphate <=> D-fructose-6-phosphate + D-Erythrose4-phosphate  (cytosol)

13. D-gluconate:NADP+ oxidoreductase, EC 1.1.1.215
   NADPH + H+ + 2-Dehydro-D-gluconate => NADP + GLCN  (cytosol)

14. ATP:D-Gluconate 6-phosphotransferase, EC 2.7.1.12
   ATP + GLCN => ADP + 6-Phospho-D-gluconate  (cytosol)

15. 6-Phospho-D-gluconate hydro-lyase, EC 4.2.1.12
   6-Phospho-D-gluconate => H2O + 2-Keto-3-deoxy-6-phosphogluconate  (cytosol)

16. 6-Phospho-D-glucono-1,5-lactone lactonohydrolase, EC 3.1.1.31
   H2O + 6-phospho-D-glucono-1-5-lactone => H+ + 6-Phospho-D-gluconate  (cytosol)

17. 2-Deoxy-D-ribose 1-phosphate 1,5-phosphomutase, EC 5.4.2.7
   deoxyribose-1-phosphate <=> deoxyribose-5-phosphate  (cytosol)

18. Deoxyribokinase, EC 2.7.1.15
   ADP + deoxyribose-5-phosphate <=> ATP + Thyminose  (cytosol)

19. glycerate kinase, EC 2.7.1.31
   ATP + Glycerate => ADP + 2-Phospho-D-glycerate  (cytosol)

Subsystem: Pentose phosphate pathway